A KEGG organism pathway
Organism: Escherichia coli O104:H4 2009EL-2071 (EAEC) (Prokaryotes > Bacteria > Enterobacteria > Escherichia)
Genes are placed on KEGG's reference pathway by orthology. The organism may not use every step.

Reaction sequence 1 (genes listed for only part of it):
Step 1: trans-Cinnamate => cis-3-(3-Carboxyethenyl)-3,5-cyclohexadiene-1,2-diol. trans-Cinnamate + Oxygen + NADH + H+ <=> cis-3-(3-Carboxyethenyl)-3,5-cyclohexadiene-1,2-diol + NAD+ (R06783, EC 1.14.12.19). Catalysed by 3-phenylpropionate/trans-cinnamate dioxygenase ferredoxin reductase component: O3O_18945; 3-phenylpropionate/trans-cinnamate dioxygenase subunit alpha: O3O_18925; 3-phenylpropionate/trans-cinnamate dioxygenase subunit beta: O3O_18930; 3-phenylpropionate/trans-cinnamate dioxygenase ferredoxin component: O3O_18935.
Step 2: cis-3-(3-Carboxyethenyl)-3,5-cyclohexadiene-1,2-diol => trans-2,3-Dihydroxycinnamate. cis-3-(3-Carboxyethenyl)-3,5-cyclohexadiene-1,2-diol + NAD+ <=> trans-2,3-Dihydroxycinnamate + NADH + H+ (R06785, EC 1.3.1.87). Catalysed by 2,3-dihydroxy-2,3-dihydrophenylpropionate dehydrogenase: O3O_18940.
Step 3: From the substrate of step 1: trans-Cinnamate => trans-3-Hydroxycinnamate. Reaction R06781. No gene is listed for this step.
Step 4: trans-3-Hydroxycinnamate => trans-2,3-Dihydroxycinnamate. trans-3-Hydroxycinnamate + Oxygen + NADH + H+ <=> trans-2,3-Dihydroxycinnamate + H2O + NAD+ (R06787, EC 1.14.13.127). Catalysed by 3-(3-hydroxy-phenyl)propionate hydroxylase: mhpA (O3O_05555).
Step 5: trans-2,3-Dihydroxycinnamate => 2-Hydroxy-6-ketononatrienedioate. trans-2,3-Dihydroxycinnamate + Oxygen <=> 2-Hydroxy-6-ketononatrienedioate (R06788, EC 1.13.11.16). Catalysed by 2,3-dihydroxyphenylpropionate 1,2-dioxygenase: mhpB (O3O_05560).
Step 6: 2-Hydroxy-6-ketononatrienedioate => 2-Hydroxy-2,4-pentadienoate. 2-Hydroxy-6-ketononatrienedioate + H2O <=> 2-Hydroxy-2,4-pentadienoate + Fumarate (R06789, EC 3.7.1.14). Catalysed by 2-hydroxy-6-oxonona-2,4-dienedioate hydrolase: O3O_05565.
Step 7: 2-Hydroxy-2,4-pentadienoate => 4-Hydroxy-2-oxopentanoate. 2-Hydroxy-2,4-pentadienoate + H2O <=> 4-Hydroxy-2-oxopentanoate (R02601, EC 4.2.1.80). Catalysed by 2-keto-4-pentenoate hydratase: mhpD (O3O_05570).
Step 8: 4-Hydroxy-2-oxopentanoate => Acetaldehyde. Acetaldehyde + Pyruvate <=> 4-Hydroxy-2-oxopentanoate (R00750, EC 4.1.3.39). Catalysed by 4-hydroxy 2-oxovalerate aldolase: O3O_05580.
Step 9: Acetaldehyde => Acetyl-CoA. Acetaldehyde + CoA + NAD+ <=> Acetyl-CoA + NADH + H+ (R00228, EC 1.2.1.10). Catalysed by acetaldehyde dehydrogenase / alcohol dehydrogenase: O3O_11175; acetaldehyde dehydrogenase: O3O_05575.

Further reactions:
* 2-Hydroxymuconate <=> gamma-Oxalocrotonate (R03966, EC 5.3.2.6). Catalysed by 4-oxalocrotonate tautomerase: O3O_12440.
* 2-Hydroxy-5-methyl-cis,cis-muconate <=> 2-Oxo-5-methyl-cis-muconate (R05389, EC 5.3.2.6). Catalysed by 4-oxalocrotonate tautomerase: O3O_12440.
* Succinate + 2-Hydroxy-2,4-pentadienoate => 2-Hydroxy-6-oxonona-2,4-diene-1,9-dioate. 2-Hydroxy-2,4-pentadienoate + Succinate <=> 2-Hydroxy-6-oxonona-2,4-diene-1,9-dioate + H2O (R02603, EC 3.7.1.14). Catalysed by 2-hydroxy-6-oxonona-2,4-dienedioate hydrolase: O3O_05565.
* Phenol => 4-Hydroxybenzoate. 4-Hydroxybenzoate <=> Phenol + CO2 (R01238, EC 4.1.1.61). Catalysed by vanillate/4-hydroxybenzoate decarboxylase subunit C: O3O_19805; flavin prenyltransferase: O3O_17695, O3O_19810; vanillate/4-hydroxybenzoate decarboxylase subunit D: O3O_19800.
* 3-(3-Hydroxyphenyl)propanoic acid => 3-(2,3-Dihydroxyphenyl)propanoate. 3-(3-Hydroxyphenyl)propanoic acid + Oxygen + NADH + H+ <=> 3-(2,3-Dihydroxyphenyl)propanoate + H2O + NAD+ (R06786, EC 1.14.13.127). Catalysed by 3-(3-hydroxy-phenyl)propionate hydroxylase: mhpA.
* 3-(2,3-Dihydroxyphenyl)propanoate => 2-Hydroxy-6-oxonona-2,4-diene-1,9-dioate. 3-(2,3-Dihydroxyphenyl)propanoate + Oxygen <=> 2-Hydroxy-6-oxonona-2,4-diene-1,9-dioate (R04376, EC 1.13.11.16). Catalysed by 2,3-dihydroxyphenylpropionate 1,2-dioxygenase: mhpB.
* Phenylpropanoate => cis-3-(Carboxy-ethyl)-3,5-cyclo-hexadiene-1,2-diol. Phenylpropanoate + Oxygen + NADH + H+ <=> cis-3-(Carboxy-ethyl)-3,5-cyclo-hexadiene-1,2-diol + NAD+ (R06782, EC 1.14.12.19). Catalysed by 3-phenylpropionate/trans-cinnamate dioxygenase ferredoxin reductase component: O3O_18945; 3-phenylpropionate/trans-cinnamate dioxygenase subunit alpha: O3O_18925; 3-phenylpropionate/trans-cinnamate dioxygenase subunit beta: O3O_18930; 3-phenylpropionate/trans-cinnamate dioxygenase ferredoxin component: O3O_18935.
* cis-3-(Carboxy-ethyl)-3,5-cyclo-hexadiene-1,2-diol => 3-(2,3-Dihydroxyphenyl)propanoate. cis-3-(Carboxy-ethyl)-3,5-cyclo-hexadiene-1,2-diol + NAD+ <=> 3-(2,3-Dihydroxyphenyl)propanoate + NADH + H+ (R06784, EC 1.3.1.87). Catalysed by 2,3-dihydroxy-2,3-dihydrophenylpropionate dehydrogenase: O3O_18940.
* 1-Hydroxymethylnaphthalene => 1-Naphthaldehyde. 1-Hydroxymethylnaphthalene + NAD+ <=> 1-Naphthaldehyde + NADH + H+ (R06917, EC 1.1.1.1). Catalysed by S-(hydroxymethyl)glutathione dehydrogenase / alcohol dehydrogenase: O3O_05600; acetaldehyde dehydrogenase / alcohol dehydrogenase: O3O_11175; alcohol dehydrogenase, propanol-preferring: O3O_12525; alcohol dehydrogenase: O3O_24770.
* (2-Naphthyl)methanol => 2-Naphthaldehyde. (2-Naphthyl)methanol + NAD+ <=> 2-Naphthaldehyde + NADH + H+ (R06927, EC 1.1.1.1). Catalysed by S-(hydroxymethyl)glutathione dehydrogenase / alcohol dehydrogenase: O3O_05600; acetaldehyde dehydrogenase / alcohol dehydrogenase: O3O_11175; alcohol dehydrogenase, propanol-preferring: O3O_12525; alcohol dehydrogenase: O3O_24770.

This pathway is Degradation of aromatic compounds - Escherichia coli O104:H4 2009EL-2071 (EAEC).
KEGG pathway eso01220
Class: Pathway map

Microorganisms are known to be capable of degrading diverse chemical substances including man-made chemicals in the environment that are mostly aromatic compounds. This diagram illustrates combination patterns of reaction modules for biodegradation of aromatic compounds, consisting of three main types of ring dihydroxylation modules, followed by meta- or ortho-cleavage modules, together with an optional preprocessing module for converting methyl group to carboxyl group on the aromatic ring.

Modules complete in this genome:
* Trans-cinnamate degradation, trans-cinnamate => acetyl-CoA (M00545)
